output_orthofinder_from_IAI1 (PaulineGHG/aucomana): L-rhamnose degradation I
Organism: an organism or community that the file does not name
4 reactions and 4 genes.

1. rhamnulokinase
   L-rhamnulofuranose + ATP → H+ + L-rhamnulose 1-phosphate + ADP  (cytosol)
   Genes: SF3981

2. rhamnulose-1-phosphate aldolase
   L-rhamnulose 1-phosphate ⇌ (S)-lactaldehyde + glycerone phosphate  (cytosol)
   Genes: SF3979

3. L-rhamnose mutarotase
   α-L-rhamnopyranose → β-L-rhamnopyranose  (cytosol)
   Genes: SF3978

4. L-rhamnose isomerase
   β-L-rhamnopyranose ⇌ keto-L-rhamnulose  (cytosol)
   Genes: SF3980

Genes: SF3980, SF3981, SF3979, SF3978